Model Exported from COBRA Toolbox (jensenlab/BacterAI): Phenylalanine, tyrosine and tryptophan biosynthesis
Organism: an organism or community that the file does not name
15 reactions and 16 genes.
The model file names no subsystems; reactions are grouped by the subsystem or pathway that their identifiers have in BiGG, VMH, KEGG or MetaCyc, so a group may be only a fragment of its pathway.

1. Phosphoenolpyruvate:D-erythrose-4-phosphate (R01826), EC 2.5.1.54
   H2O + Phosphoenolpyruvate + D-Erythrose4-phosphate -> Phosphate + 2-Dehydro-3-deoxy-D-arabino-heptonate 7-phosphate  (cytosol)
   Genes: SGO_0416

2. 2-Dehydro-3-deoxy-D-arabino-heptonate 7-phosphate phosphate-lyase (R03083), EC 4.2.3.4
   2-Dehydro-3-deoxy-D-arabino-heptonate 7-phosphate -> Phosphate + 5-Dehydroquinate  (cytosol)
   Genes: SGO_1373

3. 3-Dehydroquinate hydro-lyase (R03084), EC 4.2.1.10
   5-Dehydroquinate -> H2O + 3-Dehydroshikimate  (cytosol)
   Genes: SGO_1375

4. Shikimate:NADP+ 5-oxidoreductase (R02413), EC 1.1.1.25
   NADPH + H+ + 3-Dehydroshikimate -> NADP + Shikimate  (cytosol)
   Genes: SGO_1374

5. ATP:shikimate 3-phosphotransferase (R02412), EC 2.7.1.71
   ATP + Shikimate -> ADP + H+ + 3-phosphoshikimate  (cytosol)
   Genes: SGO_1367

6. Phosphoenolpyruvate:3-phosphoshikimate (R03460), EC 2.5.1.19
   Phosphoenolpyruvate + 3-phosphoshikimate <-> Phosphate + 5-O-(1-Carboxyvinyl)-3-phosphoshikimate  (cytosol)
   Genes: SGO_1368

7. 5-O-(1-Carboxyvinyl)-3-phosphoshikimate phosphate-lyase (R01714), EC 4.2.3.5
   5-O-(1-Carboxyvinyl)-3-phosphoshikimate -> Phosphate + Chorismate  (cytosol)
   Genes: SGO_1372

8. Chorismate pyruvate-lyase (amino-accepting) (R00985), EC 4.1.3.27
   Ammonium + Chorismate -> H2O + Pyruvate + H+ + Anthranilate  (cytosol)
   Genes: SGO_0657 and SGO_0658

9. N-(5-Phospho-D-ribosyl)anthranilate:pyrophosphate (R01073), EC 2.4.2.18
   Anthranilate + PRPP -> PPi + H+ + N-5-phosphoribosyl-anthranilate  (cytosol)
   Genes: SGO_0659

10. N-(5-Phospho-beta-D-ribosyl)anthranilate ketol-isomerase (R03509), EC 5.3.1.24
   N-5-phosphoribosyl-anthranilate -> 1-(2-carboxyphenylamino)-1-deoxyribulose 5-phosphate  (cytosol)
   Genes: SGO_0661 and SGO_1194

11. 1-(2-Carboxyphenylamino)-1-deoxy-D-ribulose-5-phosphate (R03508), EC 4.1.1.48
   H+ + 1-(2-carboxyphenylamino)-1-deoxyribulose 5-phosphate -> H2O + CO2 + Indoleglycerol phosphate  (cytosol)
   Genes: SGO_0660

12. Chorismate pyruvate-lyase (amino-accepting) (R00986), EC 4.1.3.27
   L-Glutamine + Chorismate -> Pyruvate + L-Glutamate + H+ + Anthranilate  (cytosol)
   Genes: SGO_0657 and SGO_0658

13. Chorismate pyruvatemutase (R01715), EC 5.4.99.5
   Chorismate -> Prephenate  (cytosol)
   Genes: SGO_1386

14. Prephenate hydro-lyase (decarboxylating) (R01373), EC 4.2.1.51
   H+ + Prephenate -> H2O + CO2 + Phenylpyruvate  (cytosol)
   Genes: SGO_1366

15. Prephenate:NAD+ oxidoreductase(decarboxylating) (R01728), EC 1.3.1.12
   NAD + Prephenate -> NADH + CO2 + p-hydroxyphenylpyruvate  (cytosol)
   Genes: SGO_1371

Genes: SGO_0657, SGO_0658, SGO_0659, SGO_1366, SGO_1372, SGO_1386, SGO_1371, SGO_0416, SGO_1367, SGO_1374, SGO_1373, SGO_1375, SGO_1368, SGO_0660, SGO_0661, SGO_1194